One subsystem of KBase model GCF_000006685.1, a genome-scale metabolic model of Chlamydia muridarum str. Nigg: 7 reactions and 3 genes.
The model file names no subsystems; reactions are grouped by the subsystem or pathway that their identifiers have in BiGG, VMH, KEGG or MetaCyc, so a group may be only a fragment of its pathway.

1. LL-2,6-Diaminoheptanedioate 2-epimerase, EC 5.1.1.7
   LL-2,6-Diaminopimelate <-> meso-2,6-Diaminopimelate  (cytosol)
   Genes: dapF

2. UDP-N-acetylmuramoyl-L-alanyl-D-glutamate:(L)-meso-2,6-diaminoheptanedioate gamma-ligase (ADP-forming), EC 6.3.2.13
   ATP + meso-2,6-Diaminopimelate + UDP-N-acetylmuramoyl-L-alanyl-D-glutamate -> ADP + Phosphate + H+ + UDP-N-acetylmuramoyl-L-alanyl-D-gamma-glutamyl-meso-2-6-diaminopimelate  (cytosol)
   Genes: TC_RS02740

3. UDP-N-acetylmuramoyl-L-alanyl-D-glutamyl-meso-2,6-diaminoheptanedioate:D-alanyl-D-alanine ligase(ADP-forming), EC 6.3.2.10, 6.3.2.15
   ATP + Ala-Ala + UDP-N-acetylmuramoyl-L-alanyl-D-gamma-glutamyl-meso-2-6-diaminopimelate -> ADP + Phosphate + H+ + UDP-N-acetylmuramoyl-L-alanyl-D-glutamyl-6-carboxy-L-lysyl-D-alanyl- D-alanine  (cytosol)

4. meso-2,6-diaminoheptanedioate carboxy-lyase (L-lysine-forming), EC 4.1.1.20
   H+ + meso-2,6-Diaminopimelate -> CO2 + L-Lysine  (cytosol)

5. rxn03012, EC 3.5.99.-
   L-2-Amino-6-oxopimelate -> H2O + H+ + tetrahydrodipicolinate  (cytosol)

6. LL-2,6-diaminoheptanedioate:2-oxoglutarate aminotransferase, EC 2.6.1.83
   2-Oxoglutarate + LL-2,6-Diaminopimelate -> H2O + L-Glutamate + H+ + tetrahydrodipicolinate  (cytosol)
   Genes: TC_RS03400

7. 2,3,4,5-Tetrahydrodipicolinate:NADP+ oxidoreductase, EC 1.3.1.26
   NADPH + H+ + Dihydrodipicolinate -> NADP + tetrahydrodipicolinate  (cytosol)

Subsystem: Lysine biosynthesis